Carbon fixation in photosynthetic organisms in Ligilactobacillus salivarius
Subsystem of Lactobacillus salivarius strain KLF003 (Tjmoutinho/Lactobacillus), a genome-scale metabolic model of Ligilactobacillus salivarius. It holds 3 reactions and 3 genes.
The model file names no subsystems; reactions are grouped by the subsystem or pathway that their identifiers have in BiGG, VMH, KEGG or MetaCyc, so a group may be only a fragment of its pathway.

reaction | equation | compartment | EC | gene rule | PMID
rxn01334_c: Sedoheptulose 1,7-bisphosphate D-glyceraldehyde-3-phosphate-lyase | Sedoheptulose 1,7-bisphosphate <-> Glycerone-phosphate + D-Erythrose4-phosphate | cytosol | 4.1.2.-, 4.1.2.13 | 1624__SBML_DOTXSBML_DOT__peg_._413 | -
rxn00785_c: D-Fructose 6-phosphate:D-glyceraldehyde-3-phosphate glycolaldehyde transferase | D-fructose-6-phosphate + Glyceraldehyde3-phosphate <-> D-Xylulose5-phosphate + D-Erythrose4-phosphate | cytosol | 2.2.1.1 | 1624__SBML_DOTXSBML_DOT__peg_._137 | -
rxn00548_c: D-fructose-6-phosphate D-erythrose-4-phosphate-lyase (adding phosphate; acetyl-phosphate-forming) | Phosphate + D-fructose-6-phosphate -> H2O + Acetylphosphate + D-Erythrose4-phosphate | cytosol | 4.1.2.22 | 1624__SBML_DOTXSBML_DOT__peg_._834 | -

Genes: 1624__SBML_DOTXSBML_DOT__peg_._413, 1624__SBML_DOTXSBML_DOT__peg_._834, 1624__SBML_DOTXSBML_DOT__peg_._137